Pathway: Biosynthesis of secondary metabolites - Acinetobacter schindleri (part 1 of 2)
KEGG pathway asj01110
Organism: Acinetobacter schindleri (Prokaryotes > Bacteria > other Gammaproteobacteria > Acinetobacter)
Derived from the reference map by orthology, which does not show that the pathway is active here.
Only part of this genome's gene assignments is listed here.
Class: Pathway map

[Valine/isoleucine biosynthesis, pyruvate => valine / 2-oxobutanoate => isoleucine (module M00019, complete in this genome)]
(1) Pyruvate <=> (S)-2-Acetolactate. (S)-2-Acetolactate + CO2 <=> 2 Pyruvate (R00226, EC 2.2.1.6). Catalysed by acetolactate synthase I/II/III large subunit: ilvI (AsACE_CH00506); acetolactate synthase I/III small subunit: ilvH (AsACE_CH00507).
(2) (S)-2-Acetolactate <=> 3-Hydroxy-3-methyl-2-oxobutanoic acid (R05071, EC 1.1.1.86). Catalysed by ketol-acid reductoisomerase: ilvC (AsACE_CH00508).
(3) 3-Hydroxy-3-methyl-2-oxobutanoic acid <=> (R)-2,3-Dihydroxy-3-methylbutanoate. (R)-2,3-Dihydroxy-3-methylbutanoate + NADP+ <=> 3-Hydroxy-3-methyl-2-oxobutanoic acid + NADPH + H+ (R04440, EC 1.1.1.86). Catalysed by ketol-acid reductoisomerase: ilvC.
Alternative to steps 2-3: (S)-2-Acetolactate => (R)-2,3-Dihydroxy-3-methylbutanoate. (R)-2,3-Dihydroxy-3-methylbutanoate + NADP+ <=> (S)-2-Acetolactate + NADPH + H+ (R04439, EC 1.1.1.86). Catalysed by ketol-acid reductoisomerase: ilvC.
(4) (R)-2,3-Dihydroxy-3-methylbutanoate <=> 3-Methyl-2-oxobutanoic acid. (R)-2,3-Dihydroxy-3-methylbutanoate <=> 3-Methyl-2-oxobutanoic acid + H2O (R04441, EC 4.2.1.9). Catalysed by dihydroxy-acid dehydratase: ilvD-1 (AsACE_CH02843), ilvD-2 (AsACE_CH02844).
(5) 3-Methyl-2-oxobutanoic acid <=> L-Valine. L-Valine + 2-Oxoglutarate <=> 3-Methyl-2-oxobutanoic acid + L-Glutamate (R01214, EC 2.6.1.42). Catalysed by branched-chain amino acid aminotransferase: ilvE (AsACE_CH00537).
(6) New starting compound: 2-Oxobutanoate <=> (S)-2-Aceto-2-hydroxybutanoate. Pyruvate + 2-Oxobutanoate <=> (S)-2-Aceto-2-hydroxybutanoate + CO2 (R08648, EC 2.2.1.6). Catalysed by acetolactate synthase I/II/III large subunit: ilvI; acetolactate synthase I/III small subunit: ilvH.
(7) (S)-2-Aceto-2-hydroxybutanoate <=> (R)-3-Hydroxy-3-methyl-2-oxopentanoate (R05069, EC 1.1.1.86). Catalysed by ketol-acid reductoisomerase: ilvC.
(8) (R)-3-Hydroxy-3-methyl-2-oxopentanoate <=> (R)-2,3-Dihydroxy-3-methylpentanoate. (R)-2,3-Dihydroxy-3-methylpentanoate + NADP+ <=> (R)-3-Hydroxy-3-methyl-2-oxopentanoate + NADPH + H+ (R05068, EC 1.1.1.86). Catalysed by ketol-acid reductoisomerase: ilvC.
(9) (R)-2,3-Dihydroxy-3-methylpentanoate <=> (S)-3-Methyl-2-oxopentanoic acid. (R)-2,3-Dihydroxy-3-methylpentanoate <=> (S)-3-Methyl-2-oxopentanoic acid + H2O (R05070, EC 4.2.1.9). Catalysed by dihydroxy-acid dehydratase: ilvD-1, ilvD-2.
(10) (S)-3-Methyl-2-oxopentanoic acid <=> L-Isoleucine. L-Isoleucine + 2-Oxoglutarate <=> (S)-3-Methyl-2-oxopentanoic acid + L-Glutamate (R02199, EC 2.6.1.42). Catalysed by branched-chain amino acid aminotransferase: ilvE.

[Heme biosynthesis, plants and bacteria, glutamate => heme (module M00121, complete in this genome)]
(1) L-Glutamate <=> L-Glutamyl-tRNA(Glu). tRNA(Glu) + L-Glutamate + ATP <=> L-Glutamyl-tRNA(Glu) + Diphosphate + AMP (R05578, EC 6.1.1.17). Catalysed by glutamyl-tRNA synthetase: gltX (AsACE_CH02614).
(2) L-Glutamyl-tRNA(Glu) <=> (S)-4-Amino-5-oxopentanoate. L-Glutamyl-tRNA(Glu) + NADPH + H+ <=> (S)-4-Amino-5-oxopentanoate + tRNA(Glu) + NADP+ (R04109, EC 1.2.1.70). Catalysed by glutamyl-tRNA reductase: hemA (AsACE_CH02055).
(3) (S)-4-Amino-5-oxopentanoate <=> 5-Aminolevulinate. 5-Aminolevulinate <=> (S)-4-Amino-5-oxopentanoate (R02272, EC 5.4.3.8). Catalysed by glutamate-1-semialdehyde 2,1-aminomutase: hemL (AsACE_CH01120).
(4) 5-Aminolevulinate <=> Porphobilinogen. 2 5-Aminolevulinate <=> Porphobilinogen + 2 H2O (R00036, EC 4.2.1.24). Catalysed by porphobilinogen synthase: hemB (AsACE_CH00704).
(5) Porphobilinogen <=> Hydroxymethylbilane. 4 Porphobilinogen + H2O <=> Hydroxymethylbilane + 4 Ammonia (R00084, EC 2.5.1.61). Catalysed by hydroxymethylbilane synthase: hemC (AsACE_CH00227).
(6) Hydroxymethylbilane <=> Uroporphyrinogen III. Hydroxymethylbilane <=> Uroporphyrinogen III + H2O (R03165, EC 4.2.1.75). Catalysed by uroporphyrinogen-III synthase: AsACE_CH00228.
(7) Uroporphyrinogen III <=> Coproporphyrinogen III. Uroporphyrinogen III <=> Coproporphyrinogen III + 4 CO2 (R03197, EC 4.1.1.37). Catalysed by uroporphyrinogen decarboxylase: hemE (AsACE_CH00938).
(8) Coproporphyrinogen III <=> Protoporphyrinogen IX. Coproporphyrinogen III + Oxygen <=> Protoporphyrinogen IX + 2 CO2 + 2 H2O (R03220, EC 1.3.3.3). Catalysed by coproporphyrinogen III oxidase: hemF (AsACE_CH02532). Alternatively: Coproporphyrinogen III + 2 S-Adenosyl-L-methionine <=> Protoporphyrinogen IX + 2 CO2 + 2 L-Methionine + 2 5'-Deoxyadenosine (R06895, EC 1.3.98.3). Catalysed by oxygen-independent coproporphyrinogen III oxidase: hemN (AsACE_CH02531).
(9) Protoporphyrinogen IX => Protoporphyrin. Protoporphyrinogen IX + 3 Acceptor <=> Protoporphyrin + 3 Reduced acceptor (R12605, EC 1.3.99.-). Catalysed by protoporphyrinogen IX oxidase: AsACE_CH00665.
(10) Protoporphyrin <=> Heme. Protoporphyrin + Fe2+ <=> Heme + 2 H+ (R00310, EC 4.98.1.1). Catalysed by protoporphyrin/coproporphyrin ferrochelatase: hemH (AsACE_CH00314).

[Histidine biosynthesis, PRPP => histidine (module M00026, complete in this genome)]
(1) 5-Phospho-alpha-D-ribose 1-diphosphate <=> 1-(5-Phospho-D-ribosyl)-ATP. 1-(5-Phospho-D-ribosyl)-ATP + Diphosphate <=> ATP + 5-Phospho-alpha-D-ribose 1-diphosphate (R01071, EC 2.4.2.17). Catalysed by ATP phosphoribosyltransferase: hisG (AsACE_CH02270); ATP phosphoribosyltransferase regulatory subunit: hisZ (AsACE_CH01808).
(2) 1-(5-Phospho-D-ribosyl)-ATP <=> Phosphoribosyl-AMP. 1-(5-Phospho-D-ribosyl)-ATP + H2O <=> Phosphoribosyl-AMP + Diphosphate (R04035, EC 3.6.1.31). Catalysed by phosphoribosyl-AMP cyclohydrolase / phosphoribosyl-ATP pyrophosphohydrolase: hisIE (AsACE_CH02622).
(3) Phosphoribosyl-AMP <=> 5-(5-Phospho-D-ribosylaminoformimino)-1-(5-phosphoribosyl)-imidazole-4-carboxamide. Phosphoribosyl-AMP + H2O <=> 5-(5-Phospho-D-ribosylaminoformimino)-1-(5-phosphoribosyl)-imidazole-4-carboxamide (R04037, EC 3.5.4.19). Catalysed by phosphoribosyl-AMP cyclohydrolase / phosphoribosyl-ATP pyrophosphohydrolase: hisIE.
(4) 5-(5-Phospho-D-ribosylaminoformimino)-1-(5-phosphoribosyl)-imidazole-4-carboxamide <=> N-(5'-Phospho-D-1'-ribulosylformimino)-5-amino-1-(5''-phospho-D-ribosyl)-4-imidazolecarboxamide (R04640, EC 5.3.1.16). Catalysed by phosphoribosylformimino-5-aminoimidazole carboxamide ribotide isomerase: hisA (AsACE_CH00200).
(5) N-(5'-Phospho-D-1'-ribulosylformimino)-5-amino-1-(5''-phospho-D-ribosyl)-4-imidazolecarboxamide <=> D-erythro-1-(Imidazol-4-yl)glycerol 3-phosphate. N-(5'-Phospho-D-1'-ribulosylformimino)-5-amino-1-(5''-phospho-D-ribosyl)-4-imidazolecarboxamide + L-Glutamine <=> D-erythro-1-(Imidazol-4-yl)glycerol 3-phosphate + 1-(5'-Phosphoribosyl)-5-amino-4-imidazolecarboxamide + L-Glutamate (R04558, EC 4.3.2.10). Catalysed by imidazole glycerol-phosphate synthase subunit HisF: hisF (AsACE_CH00194); imidazole glycerol-phosphate synthase subunit HisH: hisH (AsACE_CH00204).
(6) D-erythro-1-(Imidazol-4-yl)glycerol 3-phosphate <=> 3-(Imidazol-4-yl)-2-oxopropyl phosphate. D-erythro-1-(Imidazol-4-yl)glycerol 3-phosphate <=> 3-(Imidazol-4-yl)-2-oxopropyl phosphate + H2O (R03457, EC 4.2.1.19). Catalysed by imidazoleglycerol-phosphate dehydratase: hisB (AsACE_CH00205).
(7) 3-(Imidazol-4-yl)-2-oxopropyl phosphate <=> L-Histidinol phosphate. L-Histidinol phosphate + 2-Oxoglutarate <=> 3-(Imidazol-4-yl)-2-oxopropyl phosphate + L-Glutamate (R03243, EC 2.6.1.9). Catalysed by histidinol-phosphate aminotransferase: hisC-1 (AsACE_CH01825), hisC-2 (AsACE_CH02268).
(8) L-Histidinol phosphate <=> L-Histidinol. Reaction R03013.
(9) L-Histidinol <=> L-Histidinal. L-Histidinol + NAD+ <=> L-Histidinal + NADH + H+ (R03012, EC 1.1.1.23). Catalysed by histidinol dehydrogenase: hisD (AsACE_CH02269).
(10) L-Histidinal <=> L-Histidine. L-Histidinal + H2O + NAD+ <=> L-Histidine + NADH + H+ (R01163, EC 1.1.1.23). Catalysed by histidinol dehydrogenase: hisD.

[Siroheme biosynthesis, glutamyl-tRNA => siroheme (module M00846, complete in this genome)]
(1) L-Glutamyl-tRNA(Glu) <=> (S)-4-Amino-5-oxopentanoate. Reaction R04109 (hemA), as in step 2 of module M00121.
(2) (S)-4-Amino-5-oxopentanoate <=> 5-Aminolevulinate. Reaction R02272 (hemL), as in step 3 of module M00121.
(3) 5-Aminolevulinate <=> Porphobilinogen. Reaction R00036 (hemB), as in step 4 of module M00121.
(4) Porphobilinogen <=> Hydroxymethylbilane. Reaction R00084 (hemC), as in step 5 of module M00121.
(5) Hydroxymethylbilane <=> Uroporphyrinogen III. Reaction R03165 (AsACE_CH00228), as in step 6 of module M00121.
(6) Uroporphyrinogen III <=> Precorrin 2. 2 S-Adenosyl-L-methionine + Uroporphyrinogen III <=> 2 S-Adenosyl-L-homocysteine + Precorrin 2 (R03194, EC 2.1.1.107). Catalysed by uroporphyrin-III C-methyltransferase / precorrin-2 dehydrogenase / sirohydrochlorin ferrochelatase: cysG (AsACE_CH02087).
(7) Precorrin 2 <=> Sirohydrochlorin. Precorrin 2 + NAD+ <=> Sirohydrochlorin + NADH + H+ (R03947, EC 1.3.1.76). Catalysed by uroporphyrin-III C-methyltransferase / precorrin-2 dehydrogenase / sirohydrochlorin ferrochelatase: cysG.
(8) Sirohydrochlorin <=> Siroheme. Siroheme + 2 H+ <=> Fe2+ + Sirohydrochlorin (R02864, EC 4.99.1.4). Catalysed by uroporphyrin-III C-methyltransferase / precorrin-2 dehydrogenase / sirohydrochlorin ferrochelatase: cysG.

[Shikimate pathway, phosphoenolpyruvate + erythrose-4P => chorismate (module M00022, complete in this genome)]
(1) Phosphoenolpyruvate + D-Erythrose 4-phosphate <=> 2-Dehydro-3-deoxy-D-arabino-heptonate 7-phosphate. Phosphoenolpyruvate + D-Erythrose 4-phosphate + H2O <=> 2-Dehydro-3-deoxy-D-arabino-heptonate 7-phosphate + Orthophosphate (R01826, EC 2.5.1.54). Catalysed by 3-deoxy-7-phosphoheptulonate synthase: aroF-1 (AsACE_CH01513), aroF-2 (AsACE_CH01538).
(2) 2-Dehydro-3-deoxy-D-arabino-heptonate 7-phosphate <=> 3-Dehydroquinate. 2-Dehydro-3-deoxy-D-arabino-heptonate 7-phosphate <=> 3-Dehydroquinate + Orthophosphate (R03083, EC 4.2.3.4). Catalysed by 3-dehydroquinate synthase: aroB (AsACE_CH02596).
(3) 3-Dehydroquinate <=> 3-Dehydroshikimate. 3-Dehydroquinate <=> 3-Dehydroshikimate + H2O (R03084, EC 4.2.1.10). Catalysed by 3-dehydroquinate dehydratase II: aroQ (AsACE_CH01308).
(4) 3-Dehydroshikimate <=> Shikimate. Shikimate + NADP+ <=> 3-Dehydroshikimate + NADPH + H+ (R02413, EC 1.1.1.25). Catalysed by shikimate dehydrogenase: aroE (AsACE_CH02534).
(5) Shikimate <=> Shikimate 3-phosphate. ATP + Shikimate <=> ADP + Shikimate 3-phosphate (R02412, EC 2.7.1.71). Catalysed by shikimate kinase: aroK (AsACE_CH02597).
(6) Shikimate 3-phosphate <=> 5-O-(1-Carboxyvinyl)-3-phosphoshikimate. Reaction R03460.
(7) 5-O-(1-Carboxyvinyl)-3-phosphoshikimate <=> Chorismate. 5-O-(1-Carboxyvinyl)-3-phosphoshikimate <=> Chorismate + Orthophosphate (R01714, EC 4.2.3.5). Catalysed by chorismate synthase: aroC (AsACE_CH01544).

[Tryptophan biosynthesis, chorismate => tryptophan (module M00023, complete in this genome)]
(1) Chorismate <=> Anthranilate. Chorismate + Ammonia <=> Anthranilate + Pyruvate + H2O (R00985, EC 4.1.3.27). Catalysed by anthranilate synthase component I: trpE (AsACE_CH00238); anthranilate synthase component II: trpG (AsACE_CH00949). Alternatively: Chorismate + L-Glutamine <=> Anthranilate + Pyruvate + L-Glutamate (R00986, EC 4.1.3.27). Catalysed by anthranilate synthase component I: trpE; anthranilate synthase component II: trpG.
(2) Anthranilate <=> N-(5-Phospho-D-ribosyl)anthranilate. N-(5-Phospho-D-ribosyl)anthranilate + Diphosphate <=> Anthranilate + 5-Phospho-alpha-D-ribose 1-diphosphate (R01073, EC 2.4.2.18). Catalysed by anthranilate phosphoribosyltransferase: trpD (AsACE_CH00948).
(3) N-(5-Phospho-D-ribosyl)anthranilate <=> 1-(2-Carboxyphenylamino)-1-deoxy-D-ribulose 5-phosphate (R03509, EC 5.3.1.24). Catalysed by phosphoribosylanthranilate isomerase: trpF (AsACE_CH02299).
(4) 1-(2-Carboxyphenylamino)-1-deoxy-D-ribulose 5-phosphate <=> Indoleglycerol phosphate. 1-(2-Carboxyphenylamino)-1-deoxy-D-ribulose 5-phosphate <=> Indoleglycerol phosphate + CO2 + H2O (R03508, EC 4.1.1.48). Catalysed by indole-3-glycerol phosphate synthase: trpC (AsACE_CH00947).
(5) Indoleglycerol phosphate <=> L-Tryptophan. L-Serine + Indoleglycerol phosphate <=> L-Tryptophan + D-Glyceraldehyde 3-phosphate + H2O (R02722, EC 4.2.1.20). Catalysed by tryptophan synthase alpha chain: trpA-1 (AsACE_CH02293), trpA-2 (AsACE_p100131); tryptophan synthase beta chain: trpB-1 (AsACE_CH01576), trpB-2 (AsACE_CH02298), trpB-3 (AsACE_p100132).

[Glyoxylate cycle (module M00012, complete in this genome)]
(1) Acetyl-CoA + Oxaloacetate <=> Citrate. Citrate + CoA <=> Acetyl-CoA + H2O + Oxaloacetate (R00351, EC 2.3.3.1, 2.3.3.5). Catalysed by citrate synthase: gltA (AsACE_CH00815); 2-methylcitrate synthase: prpC (AsACE_CH01290).
(2) Citrate <=> cis-Aconitate. Citrate <=> cis-Aconitate + H2O (R01325, EC 4.2.1.3). Catalysed by aconitate hydratase 2 / 2-methylisocitrate dehydratase: acnB (AsACE_CH01618).
(3) cis-Aconitate <=> Isocitrate. Isocitrate <=> cis-Aconitate + H2O (R01900, EC 4.2.1.3). Catalysed by aconitate hydratase 2 / 2-methylisocitrate dehydratase: acnB.
(4) Isocitrate <=> Glyoxylate. Isocitrate <=> Succinate + Glyoxylate (R00479, EC 4.1.3.1). Catalysed by isocitrate/methylisocitrate lyase: aceA (AsACE_CH02022).
(5) Acetyl-CoA + Glyoxylate <=> (S)-Malate. (S)-Malate + CoA <=> Acetyl-CoA + H2O + Glyoxylate (R00472, EC 2.3.3.9). Catalysed by malate synthase: glcB (AsACE_CH01699).
(6) (S)-Malate <=> Oxaloacetate. (S)-Malate + NAD+ <=> Oxaloacetate + NADH + H+ (R00342, EC 1.1.1.37). Catalysed by malate dehydrogenase: mdh (AsACE_CH02435).

[Threonine biosynthesis, aspartate => homoserine => threonine (module M00018, complete in this genome)]
(1) L-Aspartate <=> 4-Phospho-L-aspartate. ATP + L-Aspartate <=> ADP + 4-Phospho-L-aspartate (R00480, EC 2.7.2.4). Catalysed by aspartate kinase: lysC (AsACE_CH01812).
(2) 4-Phospho-L-aspartate <=> L-Aspartate 4-semialdehyde. L-Aspartate 4-semialdehyde + Orthophosphate + NADP+ <=> 4-Phospho-L-aspartate + NADPH + H+ (R02291, EC 1.2.1.11). Catalysed by aspartate-semialdehyde dehydrogenase: asd (AsACE_CH00388).
(3) L-Aspartate 4-semialdehyde <=> L-Homoserine. L-Homoserine + NAD+ <=> L-Aspartate 4-semialdehyde + NADH + H+ (R01773, EC 1.1.1.3). Catalysed by homoserine dehydrogenase: hom (AsACE_CH02671). Alternatively: L-Homoserine + NADP+ <=> L-Aspartate 4-semialdehyde + NADPH + H+ (R01775, EC 1.1.1.3). Catalysed by homoserine dehydrogenase: hom.
(4) L-Homoserine <=> O-Phospho-L-homoserine. ATP + L-Homoserine <=> ADP + O-Phospho-L-homoserine (R01771, EC 2.7.1.39). Catalysed by phosphoserine / homoserine phosphotransferase: AsACE_CH00754; homoserine kinase type II: thrB (AsACE_CH00195).
(5) O-Phospho-L-homoserine <=> L-Threonine. O-Phospho-L-homoserine + H2O <=> L-Threonine + Orthophosphate (R01466, EC 4.2.3.1). Catalysed by threonine synthase: thrC (AsACE_CH02672).

[Leucine biosynthesis, 2-oxoisovalerate => 2-oxoisocaproate (module M00432, complete in this genome)]
(1) 3-Methyl-2-oxobutanoic acid + Acetyl-CoA <=> alpha-Isopropylmalate. alpha-Isopropylmalate + CoA <=> Acetyl-CoA + 3-Methyl-2-oxobutanoic acid + H2O (R01213, EC 2.3.3.13). Catalysed by 2-isopropylmalate synthase: leuA (AsACE_CH00429).
(2) alpha-Isopropylmalate <=> (2R,3S)-3-Isopropylmalate. alpha-Isopropylmalate <=> 2-Isopropylmaleate + H2O (R03968, EC 4.2.1.33). Catalysed by 3-isopropylmalate/(R)-2-methylmalate dehydratase large subunit: leuC (AsACE_CH00376); 3-isopropylmalate/(R)-2-methylmalate dehydratase small subunit: leuD (AsACE_CH00377). Then: (2R,3S)-3-Isopropylmalate <=> 2-Isopropylmaleate + H2O (R04001, EC 4.2.1.33). Catalysed by 3-isopropylmalate/(R)-2-methylmalate dehydratase large subunit: leuC; 3-isopropylmalate/(R)-2-methylmalate dehydratase small subunit: leuD.
(3) (2R,3S)-3-Isopropylmalate => 4-Methyl-2-oxopentanoate. (2R,3S)-3-Isopropylmalate + NAD+ <=> (2S)-2-Isopropyl-3-oxosuccinate + NADH + H+ (R04426, EC 1.1.1.85). Catalysed by 3-isopropylmalate dehydrogenase: leuB (AsACE_CH00379). Then: 4-Methyl-2-oxopentanoate + CO2 <=> (2S)-2-Isopropyl-3-oxosuccinate (R01652). Non-enzymatic.

[dTDP-L-Rha biosynthesis, Glc-1P => dTDP-L-Rha (module M00793, complete in this genome)]
(1) D-Glucose 1-phosphate <=> dTDP-glucose. dTTP + D-Glucose 1-phosphate <=> Diphosphate + dTDP-glucose (R02328, EC 2.7.7.24). Catalysed by glucose-1-phosphate thymidylyltransferase: rmlA (AsACE_CH02802).
(2) dTDP-glucose <=> dTDP-4-oxo-6-deoxy-D-glucose. dTDP-glucose <=> dTDP-4-oxo-6-deoxy-D-glucose + H2O (R06513, EC 4.2.1.46). Catalysed by dTDP-glucose 4,6-dehydratase: rfbB (AsACE_CH02804).
(3) dTDP-4-oxo-6-deoxy-D-glucose <=> dTDP-4-dehydro-beta-L-rhamnose (R06514, EC 5.1.3.13). Catalysed by dTDP-4-dehydrorhamnose 3,5-epimerase: rfbC (AsACE_CH02801).
(4) dTDP-4-dehydro-beta-L-rhamnose <=> dTDP-L-rhamnose. dTDP-L-rhamnose + NADP+ <=> dTDP-4-dehydro-beta-L-rhamnose + NADPH + H+ (R02777, EC 1.1.1.133). Catalysed by dTDP-4-dehydrorhamnose reductase: rfbD (AsACE_CH02803).

[Phenylalanine biosynthesis, chorismate => phenylpyruvate => phenylalanine (module M00024, complete in this genome)]
(1) Chorismate <=> Prephenate (R01715, EC 5.4.99.5). Catalysed by chorismate mutase / prephenate dehydratase: pheA (AsACE_CH01826).
(2) Prephenate <=> Phenylpyruvate. Prephenate <=> Phenylpyruvate + H2O + CO2 (R01373, EC 4.2.1.51). Catalysed by chorismate mutase / prephenate dehydratase: pheA.
(3) Phenylpyruvate <=> L-Phenylalanine. L-Phenylalanine + 2-Oxoglutarate <=> Phenylpyruvate + L-Glutamate (R00694, EC 2.6.1.1, 2.6.1.57, 2.6.1.9). Catalysed by aspartate aminotransferase: aatA (AsACE_CH01889); histidinol-phosphate aminotransferase: hisC-1, hisC-2; aromatic-amino-acid transaminase: tyrB (AsACE_CH00723).

[Cysteine biosynthesis, serine => cysteine (module M00021, complete in this genome)]
(1) L-Serine <=> O-Acetyl-L-serine. L-Serine + Acetyl-CoA <=> O-Acetyl-L-serine + CoA (R00586, EC 2.3.1.30). Catalysed by serine O-acetyltransferase: cysE (AsACE_CH01180), AsACE_CH01860.
(2) O-Acetyl-L-serine + Hydrogen sulfide <=> L-Cysteine. O-Acetyl-L-serine + Hydrogen sulfide <=> L-Cysteine + Acetate (R00897, EC 2.5.1.47). Catalysed by cysteine synthase: cysK (AsACE_CH01497).

[Riboflavin biosynthesis, plants and bacteria, GTP => riboflavin/FMN/FAD (module M00125, partly present)]
(1) GTP <=> 2,5-Diamino-6-(5-phospho-D-ribosylamino)pyrimidin-4(3H)-one. GTP + 4 H2O <=> Formate + 2,5-Diamino-6-(5-phospho-D-ribosylamino)pyrimidin-4(3H)-one + 2 Orthophosphate (R00425, EC 3.5.4.25). Catalysed by GTP cyclohydrolase II: ribA-1 (AsACE_CH02530), ribA-2 (AsACE_p100130); 3,4-dihydroxy 2-butanone 4-phosphate synthase / GTP cyclohydrolase II: ribB-2 (AsACE_CH02779).
(2) 2,5-Diamino-6-(5-phospho-D-ribosylamino)pyrimidin-4(3H)-one <=> 5-Amino-6-(5'-phosphoribosylamino)uracil. 2,5-Diamino-6-(5-phospho-D-ribosylamino)pyrimidin-4(3H)-one + H2O <=> 5-Amino-6-(5'-phosphoribosylamino)uracil + Ammonia (R03459, EC 3.5.4.26). Catalysed by diaminohydroxyphosphoribosylaminopyrimidine deaminase / 5-amino-6-(5-phosphoribosylamino)uracil reductase: ribD (AsACE_CH02687).
(3) 5-Amino-6-(5'-phosphoribosylamino)uracil <=> 5-Amino-6-(5'-phospho-D-ribitylamino)uracil. 5-Amino-6-(5'-phospho-D-ribitylamino)uracil + NADP+ <=> 5-Amino-6-(5'-phosphoribosylamino)uracil + NADPH + H+ (R03458, EC 1.1.1.193). Catalysed by diaminohydroxyphosphoribosylaminopyrimidine deaminase / 5-amino-6-(5-phosphoribosylamino)uracil reductase: ribD.
(4) 5-Amino-6-(5'-phospho-D-ribitylamino)uracil <=> 5-Amino-6-(1-D-ribitylamino)uracil. Reaction R07280.
(5) New starting compound: D-Ribulose 5-phosphate <=> L-3,4-Dihydroxybutan-2-one 4-phosphate. D-Ribulose 5-phosphate <=> L-3,4-Dihydroxybutan-2-one 4-phosphate + Formate (R07281, EC 4.1.99.12). Catalysed by 3,4-dihydroxy 2-butanone 4-phosphate synthase: ribB-1 (AsACE_CH02069); 3,4-dihydroxy 2-butanone 4-phosphate synthase / GTP cyclohydrolase II: ribB-2.
(6) 5-Amino-6-(1-D-ribitylamino)uracil + L-3,4-Dihydroxybutan-2-one 4-phosphate <=> 6,7-Dimethyl-8-(D-ribityl)lumazine. 5-Amino-6-(1-D-ribitylamino)uracil + L-3,4-Dihydroxybutan-2-one 4-phosphate <=> 6,7-Dimethyl-8-(D-ribityl)lumazine + 2 H2O + Orthophosphate (R04457, EC 2.5.1.78). Catalysed by 6,7-dimethyl-8-ribityllumazine synthase: ribH (AsACE_CH02780).
(7) 6,7-Dimethyl-8-(D-ribityl)lumazine <=> Riboflavin. 2 6,7-Dimethyl-8-(D-ribityl)lumazine <=> Riboflavin + 5-Amino-6-(1-D-ribitylamino)uracil (R00066, EC 2.5.1.9). Catalysed by riboflavin synthase: ribE-1 (AsACE_CH00160), ribE-2 (AsACE_CH02685).
(8) Riboflavin <=> FMN. ATP + Riboflavin <=> ADP + FMN (R00549, EC 2.7.1.26). Catalysed by riboflavin kinase / FMN adenylyltransferase: ribF (AsACE_CH00033).
(9) FMN <=> FAD. ATP + FMN <=> Diphosphate + FAD (R00161, EC 2.7.7.2). Catalysed by riboflavin kinase / FMN adenylyltransferase: ribF.

[C5 isoprenoid biosynthesis, non-mevalonate pathway (module M00096, partly present)]
(1) D-Glyceraldehyde 3-phosphate + Pyruvate <=> 1-Deoxy-D-xylulose 5-phosphate. Pyruvate + D-Glyceraldehyde 3-phosphate <=> 1-Deoxy-D-xylulose 5-phosphate + CO2 (R05636, EC 2.2.1.7). Catalysed by 1-deoxy-D-xylulose-5-phosphate synthase: dxs (AsACE_CH02529).
(2) 1-Deoxy-D-xylulose 5-phosphate <=> 2-C-Methyl-D-erythritol 4-phosphate. 2-C-Methyl-D-erythritol 4-phosphate + NADP+ <=> 1-Deoxy-D-xylulose 5-phosphate + NADPH + H+ (R05688, EC 1.1.1.267). Catalysed by 1-deoxy-D-xylulose-5-phosphate reductoisomerase: dxr (AsACE_CH01209).
(3) 2-C-Methyl-D-erythritol 4-phosphate <=> 4-(Cytidine 5'-diphospho)-2-C-methyl-D-erythritol. 2-C-Methyl-D-erythritol 4-phosphate + CTP <=> 4-(Cytidine 5'-diphospho)-2-C-methyl-D-erythritol + Diphosphate (R05633, EC 2.7.7.60). Catalysed by 2-C-methyl-D-erythritol 4-phosphate cytidylyltransferase: ispD (AsACE_CH01597).
(4) 4-(Cytidine 5'-diphospho)-2-C-methyl-D-erythritol <=> 2-Phospho-4-(cytidine 5'-diphospho)-2-C-methyl-D-erythritol. 4-(Cytidine 5'-diphospho)-2-C-methyl-D-erythritol + ATP <=> 2-Phospho-4-(cytidine 5'-diphospho)-2-C-methyl-D-erythritol + ADP (R05634, EC 2.7.1.148). Catalysed by 4-diphosphocytidyl-2-C-methyl-D-erythritol kinase: ispE (AsACE_CH02058).
(5) 2-Phospho-4-(cytidine 5'-diphospho)-2-C-methyl-D-erythritol <=> 2-C-Methyl-D-erythritol 2,4-cyclodiphosphate. 2-Phospho-4-(cytidine 5'-diphospho)-2-C-methyl-D-erythritol <=> 2-C-Methyl-D-erythritol 2,4-cyclodiphosphate + CMP (R05637, EC 4.6.1.12). Catalysed by 2-C-methyl-D-erythritol 2,4-cyclodiphosphate synthase: ispF (AsACE_CH01540).
(6) 2-C-Methyl-D-erythritol 2,4-cyclodiphosphate <=> 1-Hydroxy-2-methyl-2-butenyl 4-diphosphate. 2-C-Methyl-D-erythritol 2,4-cyclodiphosphate + 2 Reduced ferredoxin <=> 1-Hydroxy-2-methyl-2-butenyl 4-diphosphate + H2O + 2 Oxidized ferredoxin (R08689, EC 1.17.7.1). Catalysed by (E)-4-hydroxy-3-methylbut-2-enyl-diphosphate synthase: ispG (AsACE_CH00519). Alternatively: 1-Hydroxy-2-methyl-2-butenyl 4-diphosphate + H2O + Oxidized flavodoxin <=> 2-C-Methyl-D-erythritol 2,4-cyclodiphosphate + Reduced flavodoxin (R10859, EC 1.17.7.3). Catalysed by (E)-4-hydroxy-3-methylbut-2-enyl-diphosphate synthase: ispG.
(7) 1-Hydroxy-2-methyl-2-butenyl 4-diphosphate <=> Isopentenyl diphosphate. 1-Hydroxy-2-methyl-2-butenyl 4-diphosphate + 2 Reduced ferredoxin + 2 H+ <=> Isopentenyl diphosphate + 2 Oxidized ferredoxin + H2O (R05884, EC 1.17.7.4). Catalysed by 4-hydroxy-3-methylbut-2-en-1-yl diphosphate reductase: ispH (AsACE_CH02579).
(8) Isopentenyl diphosphate <=> Dimethylallyl diphosphate. Reaction R01123.

[Lysine biosynthesis, DAP aminotransferase pathway, aspartate => lysine (module M00527, partly present)]
(1) L-Aspartate <=> 4-Phospho-L-aspartate. Reaction R00480 (lysC), as in step 1 of module M00018.
(2) 4-Phospho-L-aspartate <=> L-Aspartate 4-semialdehyde. Reaction R02291 (asd), as in step 2 of module M00018.
(3) L-Aspartate 4-semialdehyde <=> (2S,4S)-4-Hydroxy-2,3,4,5-tetrahydrodipicolinate. L-Aspartate 4-semialdehyde + Pyruvate <=> (2S,4S)-4-Hydroxy-2,3,4,5-tetrahydrodipicolinate + H2O (R10147, EC 4.3.3.7). Catalysed by 4-hydroxy-tetrahydrodipicolinate synthase: dapA (AsACE_CH00063).
(4) (2S,4S)-4-Hydroxy-2,3,4,5-tetrahydrodipicolinate <=> 2,3,4,5-Tetrahydrodipicolinate. 2,3,4,5-Tetrahydrodipicolinate + NAD+ + H2O <=> (2S,4S)-4-Hydroxy-2,3,4,5-tetrahydrodipicolinate + NADH + H+ (R04198, EC 1.17.1.8). Catalysed by 4-hydroxy-tetrahydrodipicolinate reductase: dapB (AsACE_CH02830). Alternatively: 2,3,4,5-Tetrahydrodipicolinate + NADP+ + H2O <=> (2S,4S)-4-Hydroxy-2,3,4,5-tetrahydrodipicolinate + NADPH + H+ (R04199, EC 1.17.1.8). Catalysed by 4-hydroxy-tetrahydrodipicolinate reductase: dapB.
(5) 2,3,4,5-Tetrahydrodipicolinate <=> LL-2,6-Diaminoheptanedioate. Reaction R07613.
(6) LL-2,6-Diaminoheptanedioate <=> meso-2,6-Diaminoheptanedioate (R02735, EC 5.1.1.7). Catalysed by diaminopimelate epimerase: dapF (AsACE_CH01986).
(7) meso-2,6-Diaminoheptanedioate <=> L-Lysine. meso-2,6-Diaminoheptanedioate <=> L-Lysine + CO2 (R00451, EC 4.1.1.20). Catalysed by diaminopimelate decarboxylase: lysA (AsACE_CH01987).

[Ubiquinone biosynthesis, prokaryotes, chorismate (+ polyprenyl-PP) => ubiquinol (module M00117, partly present)]
(1) Chorismate <=> 4-Hydroxybenzoate. 4-Hydroxybenzoate + Pyruvate <=> Chorismate (R01302, EC 4.1.3.40). Catalysed by chorismate lyase: ubiC (AsACE_CH00952).
(2) 4-Hydroxybenzoate + all-trans-Polyprenyl diphosphate <=> 4-Hydroxy-3-polyprenylbenzoate. all-trans-Polyprenyl diphosphate + 4-Hydroxybenzoate <=> 4-Hydroxy-3-polyprenylbenzoate + Diphosphate (R05000, EC 2.5.1.39). Catalysed by 4-hydroxybenzoate polyprenyltransferase: ubiA (AsACE_CH00953).
(3) 4-Hydroxy-3-polyprenylbenzoate <=> 2-Polyprenylphenol. Reaction R04985.
(4) 2-Polyprenylphenol <=> 2-Polyprenyl-6-hydroxyphenol. Reaction R08768.
(5) 2-Polyprenyl-6-hydroxyphenol <=> 2-Polyprenyl-6-methoxyphenol. 2-Polyprenyl-6-hydroxyphenol + S-Adenosyl-L-methionine <=> 2-Polyprenyl-6-methoxyphenol + S-Adenosyl-L-homocysteine (R08769, EC 2.1.1.222). Catalysed by 2-polyprenyl-6-hydroxyphenyl methylase / 3-demethylubiquinone-9 3-methyltransferase: ubiG (AsACE_CH00048).
(6) 2-Polyprenyl-6-methoxyphenol <=> 2-Methoxy-6-all-trans-polyprenyl-1,4-benzoquinol. 2-Polyprenyl-6-methoxyphenol + Oxygen <=> 2-Methoxy-6-all-trans-polyprenyl-1,4-benzoquinol + H2O (R12658, EC 1.14.13.-). Catalysed by 2-octaprenyl-6-methoxyphenol hydroxylase: AsACE_CH00884.
(7) 2-Methoxy-6-all-trans-polyprenyl-1,4-benzoquinol <=> 5-Methoxy-2-methyl-3-(all-trans-polyprenyl)benzene-1,4-diol. S-Adenosyl-L-methionine + 2-Methoxy-6-all-trans-polyprenyl-1,4-benzoquinol <=> S-Adenosyl-L-homocysteine + 5-Methoxy-2-methyl-3-(all-trans-polyprenyl)benzene-1,4-diol (R09737, EC 2.1.1.201). Catalysed by demethylmenaquinone methyltransferase / 2-methoxy-6-polyprenyl-1,4-benzoquinol methylase: AsACE_CH00278.
(8) 5-Methoxy-2-methyl-3-(all-trans-polyprenyl)benzene-1,4-diol <=> 3-Demethylubiquinol. Reaction R12067.
(9) 3-Demethylubiquinol <=> Ubiquinol. S-Adenosyl-L-methionine + 3-Demethylubiquinol <=> S-Adenosyl-L-homocysteine + Ubiquinol (R12657, EC 2.1.1.64). Catalysed by 2-polyprenyl-6-hydroxyphenyl methylase / 3-demethylubiquinone-9 3-methyltransferase: ubiG.

[Ornithine-ammonia cycle (module M00978, partly present)]
(1) Ammonia <=> L-Glutamine. ATP + L-Glutamate + Ammonia <=> ADP + Orthophosphate + L-Glutamine (R00253, EC 6.3.1.2). Catalysed by glutamine synthetase: glnA (AsACE_CH00950).
(2) L-Glutamine <=> Carbamoyl phosphate. 2 ATP + L-Glutamine + HCO3- + H2O <=> 2 ADP + Orthophosphate + L-Glutamate + Carbamoyl phosphate (R00575, EC 6.3.5.5). Catalysed by carbamoyl-phosphate synthase large subunit: carB (AsACE_CH02040); carbamoyl-phosphate synthase small subunit: carA (AsACE_CH02039).
(3) Carbamoyl phosphate <=> L-Citrulline. Carbamoyl phosphate + L-Ornithine <=> Orthophosphate + L-Citrulline (R01398, EC 2.1.3.3). Catalysed by ornithine carbamoyltransferase: argF (AsACE_CH01287).
(4) L-Citrulline <=> N-(L-Arginino)succinate. ATP + L-Citrulline + L-Aspartate <=> AMP + Diphosphate + N-(L-Arginino)succinate (R01954, EC 6.3.4.5). Catalysed by argininosuccinate synthase: argG (AsACE_CH00915).
(5) N-(L-Arginino)succinate <=> L-Arginine. N-(L-Arginino)succinate <=> Fumarate + L-Arginine (R01086, EC 4.3.2.1). Catalysed by argininosuccinate lyase: argH (AsACE_CH00224).
(6) L-Arginine <=> CO2 + Ammonia. Reaction R13308.

[Pantothenate biosynthesis, valine/L-aspartate => pantothenate (module M00119, partly present)]
(1) L-Valine <=> 3-Methyl-2-oxobutanoic acid. Reaction R01214 (ilvE), as in step 5 of module M00019.
(2) 3-Methyl-2-oxobutanoic acid <=> 2-Dehydropantoate. 5,10-Methylenetetrahydrofolate + 3-Methyl-2-oxobutanoic acid + H2O <=> Tetrahydrofolate + 2-Dehydropantoate (R01226, EC 2.1.2.11). Catalysed by 3-methyl-2-oxobutanoate hydroxymethyltransferase: panB (AsACE_CH00530).
(3) 2-Dehydropantoate <=> (R)-Pantoate. Reaction R02472.
(4) New starting compound: L-Aspartate <=> beta-Alanine. L-Aspartate <=> beta-Alanine + CO2 (R00489, EC 4.1.1.11). Catalysed by aspartate 1-decarboxylase: panD (AsACE_CH02066).
(5) (R)-Pantoate + beta-Alanine <=> Pantothenate. ATP + (R)-Pantoate + beta-Alanine <=> AMP + Diphosphate + Pantothenate (R02473, EC 6.3.2.1). Catalysed by pantoate--beta-alanine ligase: panC (AsACE_CH00531).

[Further reactions]
3-Oxo-OPC8-CoA <=> OPC6-CoA. OPC6-CoA + Acetyl-CoA <=> CoA + 3-Oxo-OPC8-CoA (R07891, EC 2.3.1.16). Catalysed by acetyl-CoA acyltransferase: fadA-1 (AsACE_CH00215).
3-Oxo-OPC6-CoA <=> OPC4-CoA. OPC4-CoA + Acetyl-CoA <=> CoA + 3-Oxo-OPC6-CoA (R07895, EC 2.3.1.16). Catalysed by acetyl-CoA acyltransferase: fadA-1.
3-Oxo-OPC4-CoA <=> (+)-7-Isojasmonic acid CoA. (+)-7-Isojasmonic acid CoA + Acetyl-CoA <=> CoA + 3-Oxo-OPC4-CoA (R07899, EC 2.3.1.16). Catalysed by acetyl-CoA acyltransferase: fadA-1.
Acetyl-CoA <=> Acetoacetyl-CoA. 2 Acetyl-CoA <=> CoA + Acetoacetyl-CoA (R00238, EC 2.3.1.16). Catalysed by acetyl-CoA acyltransferase: fadA-1.
2-Phosphoglycolate <=> Glycolate. 2-Phosphoglycolate + H2O <=> Glycolate + Orthophosphate (R01334, EC 3.1.3.18). Catalysed by phosphoglycolate phosphatase: gph-2 (AsACE_CH00237).
Hydrogen peroxide <=> Oxygen. 2 Hydrogen peroxide <=> Oxygen + 2 H2O (R00009, EC 1.11.1.6). Catalysed by catalase: katE (AsACE_CH01861), katA (AsACE_p100092).
Glycine <=> L-Serine. 5,10-Methylenetetrahydrofolate + Glycine + H2O <=> Tetrahydrofolate + L-Serine (R00945, EC 2.1.2.1). Catalysed by glycine hydroxymethyltransferase: glyA (AsACE_CH01854).
Hydroxypyruvate <=> D-Glycerate. D-Glycerate + NAD+ <=> Hydroxypyruvate + NADH + H+ (R01388, EC 1.1.1.81). Catalysed by glyoxylate/hydroxypyruvate/2-ketogluconate reductase: ghrB (AsACE_CH01079); glyoxylate/hydroxypyruvate reductase: ghrA (AsACE_CH01441).
Hydroxypyruvate <=> D-Glycerate. D-Glycerate + NADP+ <=> Hydroxypyruvate + NADPH + H+ (R01392, EC 1.1.1.79, 1.1.1.81). Catalysed by glyoxylate/hydroxypyruvate/2-ketogluconate reductase: ghrB; glyoxylate/hydroxypyruvate reductase: ghrA.
Glycine <=> Ammonia. Glycine + Tetrahydrofolate + NAD+ <=> 5,10-Methylenetetrahydrofolate + Ammonia + CO2 + NADH + H+ (R01221, EC 1.4.1.27). Catalysed by dihydrolipoyl dehydrogenase: AsACE_CH00822; glycine cleavage system H protein: gcvH (AsACE_CH01509).
Demethylmenaquinol <=> Menaquinol. Demethylmenaquinol + S-Adenosyl-L-methionine <=> Menaquinol + S-Adenosyl-L-homocysteine (R09736, EC 2.1.1.163). Catalysed by demethylmenaquinone methyltransferase / 2-methoxy-6-polyprenyl-1,4-benzoquinol methylase: AsACE_CH00278.
D-Fructose 6-phosphate <=> D-Mannose 6-phosphate. D-Mannose 6-phosphate <=> D-Fructose 6-phosphate (R00772, EC 5.3.1.8). Catalysed by mannose-1-phosphate guanylyltransferase / mannose-6-phosphate isomerase: xanB (AsACE_CH02798).
D-Mannose 6-phosphate <=> D-Mannose 1-phosphate (R01818, EC 5.4.2.8). Catalysed by phosphomannomutase: manB (AsACE_CH02786); phosphomannomutase / phosphoglucomutase: AsACE_CH00687.
D-Mannose 1-phosphate <=> GDP-mannose. GTP + D-Mannose 1-phosphate <=> Diphosphate + GDP-mannose (R00885, EC 2.7.7.13). Catalysed by mannose-1-phosphate guanylyltransferase / mannose-6-phosphate isomerase: xanB.
Anthraniloyl-CoA <=> 2-Methylquinolin-4-ol. Anthraniloyl-CoA + 2 Malonyl-CoA <=> 2-Methylquinolin-4-ol + 3 CO2 + 3 CoA (R12049, EC 2.3.1.-). Catalysed by acyl carrier protein: acpP (AsACE_CH00658).
Indoleglycerol phosphate <=> Indole. Indoleglycerol phosphate <=> Indole + D-Glyceraldehyde 3-phosphate (R02340, EC 4.2.1.20). Catalysed by tryptophan synthase alpha chain: trpA-1, trpA-2; tryptophan synthase beta chain: trpB-1, trpB-2, trpB-3.
L-Methionine <=> S-Adenosyl-L-methionine. Orthophosphate + Diphosphate + S-Adenosyl-L-methionine <=> ATP + L-Methionine + H2O (R00177, EC 2.5.1.6). Catalysed by S-adenosylmethionine synthetase: metK (AsACE_CH01145).
